# Biotin metabolism - Sphingomonas sp. FARSPH
KEGG pathway sphf00780
Organism: Sphingomonas sp. FARSPH (Prokaryotes > Bacteria > Alphaproteobacteria > Sphingomonas)
Derived from the reference map by orthology, which does not show that the pathway is active here.
Class: Metabolism > Metabolism of cofactors and vitamins

## Biotin biosynthesis, pimeloyl-ACP/CoA => biotin (module M00123, complete in this genome)
1) Pimeloyl-[acyl-carrier protein] => 8-Amino-7-oxononanoate. Pimeloyl-[acyl-carrier protein] + L-Alanine <=> 8-Amino-7-oxononanoate + Acyl-carrier protein + CO2 (R10124, EC 2.3.1.47). Catalysed by 8-amino-7-oxononanoate synthase: DM480_09505.
2) New starting compound: Pimeloyl-CoA => 8-Amino-7-oxononanoate. Pimeloyl-CoA + L-Alanine <=> 8-Amino-7-oxononanoate + CoA + CO2 (R03210, EC 2.3.1.47). Catalysed by 8-amino-7-oxononanoate synthase: DM480_09505.
3) 8-Amino-7-oxononanoate => 7,8-Diaminononanoate. S-Adenosyl-L-methionine + 8-Amino-7-oxononanoate <=> S-Adenosyl-4-methylthio-2-oxobutanoate + 7,8-Diaminononanoate (R03231, EC 2.6.1.62). Catalysed by adenosylmethionine---8-amino-7-oxononanoate aminotransferase: DM480_09515.
4) 7,8-Diaminononanoate => Dethiobiotin. ATP + 7,8-Diaminononanoate + CO2 <=> ADP + Orthophosphate + Dethiobiotin (R03182, EC 6.3.3.3). Catalysed by dethiobiotin synthetase: DM480_09510.
5) Dethiobiotin => Biotin. Dethiobiotin + Sulfur donor + 2 S-Adenosyl-L-methionine + 2 e- + 2 H+ <=> Biotin + 2 L-Methionine + 2 5'-Deoxyadenosine (R01078, EC 2.8.1.6). Catalysed by biotin synthase: bioB (DM480_02205).

## Pimeloyl-ACP biosynthesis, BioC-BioH pathway, malonyl-ACP => pimeloyl-ACP (module M00572, partly present)
1) Malonyl-[acyl-carrier protein] => Malonyl-[acp] methyl ester. Reaction R09543. No gene is listed for this step.
2) Malonyl-[acp] methyl ester => 3-Ketoglutaryl-[acp] methyl ester. Malonyl-[acp] methyl ester + Malonyl-[acyl-carrier protein] <=> 3-Ketoglutaryl-[acp] methyl ester + CO2 + Acyl-carrier protein (R10115, EC 2.3.1.179). Catalysed by 3-oxoacyl-[acyl-carrier-protein] synthase II: fabF (DM480_15175).
3) 3-Ketoglutaryl-[acp] methyl ester => 3-Hydroxyglutaryl-[acp] methyl ester. 3-Ketoglutaryl-[acp] methyl ester + NADPH + H+ <=> 3-Hydroxyglutaryl-[acp] methyl ester + NADP+ (R10116, EC 1.1.1.100). Catalysed by 3-oxoacyl-[acyl-carrier protein] reductase: DM480_00335, DM480_11155, fabG (DM480_15185).
4) 3-Hydroxyglutaryl-[acp] methyl ester => Enoylglutaryl-[acp] methyl ester. 3-Hydroxyglutaryl-[acp] methyl ester <=> Enoylglutaryl-[acp] methyl ester + H2O (R10117, EC 4.2.1.59). Catalysed by 3-hydroxyacyl-[acyl-carrier-protein] dehydratase: fabZ (DM480_13805).
5) Enoylglutaryl-[acp] methyl ester => Glutaryl-[acp] methyl ester. Enoylglutaryl-[acp] methyl ester + NADPH + H+ <=> Glutaryl-[acp] methyl ester + NADP+ (R10118, EC 1.3.1.10). Catalysed by enoyl-[acyl-carrier protein] reductase I: DM480_09285.
6) Glutaryl-[acp] methyl ester => 3-Ketopimeloyl-[acp] methyl ester. Glutaryl-[acp] methyl ester + Malonyl-[acyl-carrier protein] <=> 3-Ketopimeloyl-[acp] methyl ester + CO2 + Acyl-carrier protein (R10119, EC 2.3.1.179). Catalysed by 3-oxoacyl-[acyl-carrier-protein] synthase II: fabF.
7) 3-Ketopimeloyl-[acp] methyl ester => 3-Hydroxypimeloyl-[acp] methyl ester. 3-Ketopimeloyl-[acp] methyl ester + NADPH + H+ <=> 3-Hydroxypimeloyl-[acp] methyl ester + NADP+ (R10120, EC 1.1.1.100). Catalysed by 3-oxoacyl-[acyl-carrier protein] reductase: DM480_00335, DM480_11155, fabG.
8) 3-Hydroxypimeloyl-[acp] methyl ester => Enoylpimeloyl-[acp] methyl ester. 3-Hydroxypimeloyl-[acp] methyl ester <=> Enoylpimeloyl-[acp] methyl ester + H2O (R10121, EC 4.2.1.59). Catalysed by 3-hydroxyacyl-[acyl-carrier-protein] dehydratase: fabZ.
9) Enoylpimeloyl-[acp] methyl ester => Pimeloyl-[acyl-carrier protein] methyl ester. Enoylpimeloyl-[acp] methyl ester + NADPH + H+ <=> Pimeloyl-[acyl-carrier protein] methyl ester + NADP+ (R10122, EC 1.3.1.10). Catalysed by enoyl-[acyl-carrier protein] reductase I: DM480_09285.
10) Pimeloyl-[acyl-carrier protein] methyl ester => Pimeloyl-[acyl-carrier protein]. Reaction R09725. No gene is listed for this step.

## Further reactions
8-Amino-7-(carboxyamino)nonanoate => Dethiobiotin. 8-Amino-7-(carboxyamino)nonanoate + ATP <=> Dethiobiotin + ADP + Orthophosphate (R12934, EC 6.3.3.3). Catalysed by dethiobiotin synthetase: DM480_09510.
Biotin => Biotinyl-5'-AMP. ATP + Biotin <=> Diphosphate + Biotinyl-5'-AMP (R01074, EC 6.3.4.15). Catalysed by BirA family transcriptional regulator, biotin operon repressor / biotin---[acetyl-CoA-carboxylase] ligase: DM480_15680.
Biotinyl-5'-AMP => Holo-[carboxylase]. Biotinyl-5'-AMP + Apo-[carboxylase] <=> AMP + Holo-[carboxylase] (R05145, EC 6.3.4.15). Catalysed by BirA family transcriptional regulator, biotin operon repressor / biotin---[acetyl-CoA-carboxylase] ligase: DM480_15680.

## Other genes on the map
DM480_10980: 8-amino-7-oxononanoate synthase [K00654; EC 2.3.1.50]

## Modules complete in this genome
Biotin biosynthesis, pimeloyl-ACP/CoA => biotin (M00123)
